Phosphonate and phosphate metabolism in an organism or community that the file does not name
Subsystem of P3_F8 (Mvgnu/glyclact), a genome-scale metabolic model of an organism or community that the file does not name. It holds 3 reactions and 2 genes.
The model file names no subsystems; reactions are grouped by the subsystem or pathway that their identifiers have in BiGG, VMH, KEGG or MetaCyc, so a group may be only a fragment of its pathway.

- Phosphonoacetaldehyde + H2O + H+ + NAD+ => NADH + Phosphonoacetate in the cytosol. PHHL2, encoded by PALJNNCD_01488.
- H2O + Phosphonoacetate <=> Acetate + 3 H+ + Phosphate in the cytosol. PHHL, encoded by PALJNNCD_03552.
- H2O + NAD+ + Phosphonate <=> 3 H+ + NADH + Phosphate in the cytosol. PHNO, no gene assigned.